# Cardiolipin Biosynthesis CL(i-12:0/a-13:0/i-17:0/i-18:0)[rac] (SMP0589304)

Organism: Rattus norvegicus
Category: Metabolite Pathway / Metabolic
Propagated by homology from SMP0357164

## Summary
Cardiolipin (CL) is an important component of the inner mitochondrial membrane where it constitutes about 20% of the total lipid composition. It is essential for the optimal function of numerous enzymes that are involved in mitochondrial energy metabolism (Wikipedia). Cardiolipin biosynthesis occurs mainly in the mitochondria, but there also exists an alternative synthesis route for CDP-diacylglycerol that takes place in the endoplasmic reticulum. This second route may supplement this pathway. All membrane-localized enzymes are coloured dark green in the image. First, dihydroxyacetone phosphate (or glycerone phosphate) from glycolysis is used by the cytosolic enzyme glycerol-3-phosphate dehydrogenase [NAD(+)] to synthesize sn-glycerol 3-phosphate. Second, the mitochondrial outer membrane enzyme glycerol-3-phosphate acyltransferase esterifies an acyl-group to the sn-1 position of sn-glycerol 3-phosphate to form 1-acyl-sn-glycerol 3-phosphate (lysophosphatidic acid or LPA). Third, the enzyme 1-acyl-sn-glycerol-3-phosphate acyltransferase converts LPA into phosphatidic acid (PA or 1,2-diacyl-sn-glycerol 3-phosphate) by esterifying an acyl-group to the sn-2 position of the glycerol backbone. PA is then transferred to the inner mitochondrial membrane to continue cardiolipin synthesis. Fourth, magnesium-dependent phosphatidate cytidylyltransferase catalyzes the conversion of PA into CDP-diacylglycerol. Fifth, CDP-diacylglycerol--glycerol-3-phosphate 3-phosphatidyltransferase synthesizes phosphatidylglycerophosphate (PGP). Sixth, phosphatidylglycerophosphatase and protein-tyrosine phosphatase dephosphorylates PGP to form phosphatidylglycerol (PG). Last, cardiolipin synthase catalyzes the synthesis of cardiolipin by transferring a phosphatidyl group from a second CDP-diacylglycerol to PG. It requires a divalent metal cation cofactor.

## References
PMID 15057822, PMID 22673903, PMID 15489334, PMID 15632090